1321940.5 (emmamglass/Bacterial_Pathogens_GENRE_Database): Aminoacyl-tRNA biosynthesis
Organism: Helicobacter pylori UM066
20 reactions and 26 genes.
The model file names no subsystems; reactions are grouped by the subsystem or pathway that their identifiers have in BiGG, VMH, KEGG or MetaCyc, so a group may be only a fragment of its pathway.
Identifiers like hpyu:K751_06245 are KEGG genes, often of other species, which seem to stand in for this genome's matching genes.

reaction | equation | compartment | EC | gene rule | PMID
L-Proline:tRNA(Pro) ligase (AMP-forming) | tRNA(Pro) + L-Proline + ATP <=> L-Prolyl-tRNA(Pro) + AMP + PPi + 2 H+ | cytosol | 6.1.1.15 | hpyu:K751_06245 | -
Isoleucyl-tRNA synthetase | L-Isoleucine + tRNA(Ile) + ATP <=> L-Isoleucyl-tRNA(Ile) + PPi + AMP + H+ | cytosol | 6.1.1.5 | hpyu:K751_00695 or gxl:H845_2502 | -
Glycine:tRNA(Gly) ligase (AMP-forming) | tRNA(Gly) + ATP + Glycine <=> Glycyl-tRNA(Gly) + PPi + AMP + H+ | cytosol | 6.1.1.14 | hpyu:K751_02635 or hpyu:K751_02580 | -
L-Lysine:tRNALys ligase (AMP-forming) | tRNA(Lys) + ATP + L-Lysine <=> L-Lysyl-tRNA + PPi + AMP | cytosol | 6.1.1.6 | hpyu:K751_06725 or ahk:NCTC10172_01115 | -
L-Tyrosine:tRNA(Tyr) ligase (AMP-forming) | tRNA(Tyr) + ATP + L-Tyrosine <=> L-Tyrosyl-tRNA(Tyr) + PPi + AMP + H+ | cytosol | 6.1.1.1 | mbc:MYB_02065 or hpyu:K751_04540 | -
Aspartyl-tRNA synthetase | tRNA(Asp) + ATP + L-Aspartate <=> L-Aspartyl-tRNA(Asp) + PPi + AMP + H+ | cytosol | 6.1.1.12, 6.1.1.23 | hpyu:K751_03715 | -
Arginyl-tRNA synthetase | tRNA(Arg) + ATP + L-Arginine <=> L-Arginyl-tRNA + PPi + AMP + H+ | cytosol | 6.1.1.19 | hpyu:K751_05860 | -
L-Tryptophan -tRNA(Trp) ligase (AMP-forming) | tRNA(Trp) + ATP + L-Tryptophan <=> L-Tryptophanyl-tRNA(Trp) + PPi + AMP + H+ | cytosol | 6.1.1.2 | hpyu:K751_01345 | -
Alanine---Trna Ligase | tRNA(Ala) + ATP + L-Alanine <=> L-Alanyl-tRNA + PPi + AMP + H+ | cytosol | 6.1.1.7 | hpyu:K751_01415 | -
L-Phenylalanine:tRNA(Ala) ligase (AMP-forming) | tRNA(Phe) + ATP + L-Phenylalanine <=> L-Phenylalanyl-tRNA(Phe) + PPi + AMP + H+ | cytosol | 6.1.1.20 | hpyu:K751_02405 or hpyu:K751_02400 | -
L-Valine:tRNAVal ligase (AMP-forming) | tRNA(Val) + ATP + L-Valine <=> L-Valyl-tRNA(Val) + PPi + AMP + H+ | cytosol | 6.1.1.9 | hpyu:K751_01870 | -
L-Threonine:tRNA(Thr) ligase (AMP-forming) | L-Threonine + tRNA(Thr) + ATP <=> L-Threonyl-tRNA(Thr) + PPi + AMP + 2 H+ | cytosol | 6.1.1.3 | hpyu:K751_07020 | -
L-Leucine:tRNA(Leu) ligase (AMP-forming) | tRNA(Leu) + ATP + L-Leucine <=> L-Leucyl-tRNA + PPi + AMP + H+ | cytosol | 6.1.1.4 | hpyu:K751_07990 | -
Histidyl-tRNA synthetase | L-Histidine + tRNA(His) + ATP <=> L-Histidyl-tRNA(His) + PPi + AMP + H+ | cytosol | 6.1.1.21 | hpyu:K751_01655 | -
L-Cysteine:tRNA(Cys) ligase (AMP-forming) | tRNA(Cys) + ATP + L-Cysteine <=> L-Cysteinyl-tRNA(Cys) + PPi + AMP + H+ | cytosol | 6.1.1.16 | hpyu:K751_03010 | -
L-Methionine:tRNAMet ligase (AMP-forming) | tRNA(Met) + ATP + L-Methionine <=> PPi + AMP + H+ + L-Methionyl-tRNA | cytosol | 6.1.1.10 | hpyu:K751_02475 | -
L-Serine:tRNA(Ser) ligase (AMP-forming) | tRNA(Ser) + ATP + L-Serine <=> L-Seryl-tRNA(Ser) + PPi + AMP + 2 H+ | cytosol | 6.1.1.11 | hpyu:K751_00370 | -
Glu-Trna(Gln):L-Glutamine Amido-Ligase(Adp-Forming) | H2O + ATP + L-Glutamine + Glu-tRNA(Gln) <=> ADP + L-Glutamate + H+ + Gln-tRNA(Gln) + Phosphate | cytosol | 6.3.5.7 | hpyu:K751_04085 or hpyu:K751_04870 or hpyu:K751_02565 | -
Asp-tRNA(Asn):L-glutamine amido-ligase (ADP-forming) | Asn-tRNA(Asn) + ADP + Phosphate + L-Glutamate + 2 H+ <=> Asp-tRNA(Asn) + H2O + ATP + L-Glutamine | cytosol | 6.3.5.6 | hpyu:K751_04085 or hpyu:K751_04870 or hpyu:K751_02565 | -
Glutamate-Trna Ligase (Glutamyl-Trna Synthetase) (Glurs), Putative | tRNA(Gln) + ATP + L-Glutamate <=> PPi + AMP + Glu-tRNA(Gln) | cytosol | 6.1.1.24 | hpyu:K751_04165 | -